Valine, leucine and isoleucine degradation in Streptococcus pneumoniae (strain JJA)
Subsystem of Path2Models BMID000000140456, a genome-scale metabolic model of Streptococcus pneumoniae (strain JJA). It holds 14 reactions and 8 genes.
The model assigns no subsystems; reactions are grouped by the KEGG pathway of their KEGG reaction, so a group may be only a fragment of its pathway. Arrows are two-way because the pipeline did not curate directions.

1. L-Isoleucine:oxygen oxidoreductase (deaminating) (MNXR5949_i), EC 1.4.3.2
   H2O + L-isoleucine zwitterion + dioxygen <-> NH4(+) + hydrogen peroxide + (S)-3-methyl-2-oxovalerate  (intracellular)
   Genes: SPJ_0793

2. L-Isoleucine:2-oxoglutarate aminotransferase (MNXR31743_i), EC 2.6.1.42, 2.6.1.67
   2-oxoglutarate + L-isoleucine zwitterion <-> (S)-3-methyl-2-oxovalerate + L-glutamate  (intracellular)
   Genes: SPJ_0793 or MetaCyc_GI12_777_MONOMER

3. R07603 (MNXR60447_i), EC 1.2.4.4
   2 H(+) + (S)-3-methyl-2-oxovalerate + Thiamine diphosphate <-> CO(2) + 2-Methyl-1-hydroxybutyl-TPP  (intracellular)
   Genes: SPJ_1080

4. R07604 (MNXR60448_i), EC 1.2.4.4
   H(+) + [Dihydrolipoyllysine-residue (2-methylpropanoyl)transferase] S-(2-methylbutanoyl)dihydrolipoyllysine + Thiamine diphosphate <-> 2-Methyl-1-hydroxybutyl-TPP + Enzyme N6-(lipoyl)lysine  (intracellular)
   Genes: SPJ_1080

5. enzyme N6-(dihydrolipoyl)lysine:NAD+ oxidoreductase (MNXR60456_i), EC 1.8.1.4
   H(+) + NADH(2-) + Enzyme N6-(lipoyl)lysine <-> dihydrolipoylprotein + NAD(+)  (intracellular)
   Genes: SPJ_1080 or SPJ_1081 or SPJ_1082 or SPJ_1083

6. (S)-2-methylbutanoyl-CoA:enzyme N6-(dihydrolipoyl)lysine S-(2-methylbutanoyl)transferase (MNXR59455_i), EC 2.3.1.168
   dihydrolipoylprotein + 2-methylbutanoyl-CoA <-> CoA + [Dihydrolipoyllysine-residue (2-methylpropanoyl)transferase] S-(2-methylbutanoyl)dihydrolipoyllysine  (intracellular)
   Genes: SPJ_1080

7. L-leucine:NAD+ oxidoreductase (deaminating) (MNXR5732_i), EC 1.4.1.9
   H(+) + NADH(2-) + NH4(+) + 4-methyl-2-oxopentanoate <-> L-leucine zwitterion + H2O + NAD(+)  (intracellular)
   Genes: SPJ_0793

8. L-Leucine:2-oxoglutarate aminotransferase (MNXR31792_i), EC 2.6.1.42, 2.6.1.6, 2.6.1.67
   4-methyl-2-oxopentanoate + L-glutamate <-> L-leucine zwitterion + 2-oxoglutarate  (intracellular)
   Genes: SPJ_0793 or MetaCyc_GI12_777_MONOMER

9. L-Valine:2-oxoglutarate aminotransferase (MNXR32586_i), EC 2.6.1.42, 2.6.1.6
   3-methyl-2-oxobutanoate + L-glutamate <-> L-valine zwitterion + 2-oxoglutarate  (intracellular)
   Genes: SPJ_0793 or SPJ_1987 or MetaCyc_GI12_777_MONOMER

10. L-3-amino-isobutanoate:2-oxoglutarate aminotransferase (MNXR30457_i), EC 2.6.1.22
   2-oxoglutarate + (S)-3-aminoisobutyric acid zwitterion <-> L-glutamate + (S)-methylmalonate semialdehyde  (intracellular)

11. 3-Hydroxy-2-methylpropanoate:NAD+ oxidoreductase (MNXR2960_i), EC 1.1.1.31, 1.1.1.35
   3-hydroxy-2-isobutyrate + NAD(+) <-> H(+) + NADH(2-) + (S)-methylmalonate semialdehyde  (intracellular)

12. L-Valine:NAD+ oxidoreductase(deaminating) (MNXR14818_i), EC 1.4.1.23, 1.4.1.9
   H(+) + NADH(2-) + NH4(+) + 3-methyl-2-oxobutanoate <-> L-valine zwitterion + H2O + NAD(+)  (intracellular)
   Genes: SPJ_0793 or SPJ_1987

13. acetyl-CoA:acetoacetyl-CoA C-acetyltransferase (thioester-hydrolysing, carboxymethyl-forming) (MNXR2982_i), EC 2.3.3.10, 4.1.3.5
   H(+) + CoA + (3S)-3-hydroxy-3-methylglutaryl-CoA(5-) <-> acetoacetyl-CoA(4-) + H2O + acetyl-CoA(4-)  (intracellular)
   Genes: SPJ_1622

14. (S)-3-hydroxy-3-methylglutaryl-CoA acetoacetate-lyase (acetyl-CoA-forming) (MNXR2984_i), EC 4.1.3.4
   acetoacetate + acetyl-CoA(4-) <-> (3S)-3-hydroxy-3-methylglutaryl-CoA(5-)  (intracellular)

Genes: SPJ_1080, SPJ_1081, SPJ_1082, SPJ_1083, SPJ_1622, SPJ_0793, SPJ_1987, MetaCyc_GI12_777_MONOMER